Organism: Providencia alcalifaciens DSM 30120
Category: Metabolite Pathway / Metabolic
Propagated by homology from SMP0002125

## Description
The degradation of methylglyoxal starts with methylglyoxal being degraded by interacting with glutathione and a glyoxalase resulting in the release of a (R)-S-lactoylglutatione. This compound in turn reacts with a water molecule through a glyoxalase II resulting in the releas of glutathione, a hydrogen ion and an R-lactate. The R-lactate in turn reacts with an ubiquinone through a D-lactate dehydrogenase resulting in the release of an ubiquinol and a pyruvate which can then be incorporated the pyruvate metabolism

Pathway: Methylglyoxal Degradation I (SMP0335922)